# Glyoxylate and dicarboxylate metabolism - Stutzerimonas stutzeri A1501
KEGG pathway psa00630
Organism: Stutzerimonas stutzeri A1501 (Prokaryotes > Bacteria > other Gammaproteobacteria > Stutzerimonas)
Derived from the reference map by orthology, which does not show that the pathway is active here.
Class: Metabolism > Carbohydrate metabolism

[Glyoxylate cycle (module M00012, partly present)]
Step 1: Acetyl-CoA + Oxaloacetate <=> Citrate. Citrate + CoA <=> Acetyl-CoA + H2O + Oxaloacetate (R00351, EC 2.3.3.1, 2.3.3.5). Catalysed by citrate synthase: gltA (PST_1870); 2-methylcitrate synthase: prpC (PST_2035).
Step 2: Citrate <=> cis-Aconitate. Citrate <=> cis-Aconitate + H2O (R01325, EC 4.2.1.3). Catalysed by aconitate hydratase 2 / 2-methylisocitrate dehydratase: acnB (PST_2046); aconitate hydratase A / 2-methylisocitrate dehydratase: acnA (PST_1846).
Step 3: cis-Aconitate <=> Isocitrate. Isocitrate <=> cis-Aconitate + H2O (R01900, EC 4.2.1.3). Catalysed by aconitate hydratase 2 / 2-methylisocitrate dehydratase: acnB; aconitate hydratase A / 2-methylisocitrate dehydratase: acnA.
Step 4: Isocitrate => Glyoxylate. Isocitrate <=> Succinate + Glyoxylate (R00479, EC 4.1.3.1). Catalysed by isocitrate/methylisocitrate lyase: PST_2311.
Step 5: Acetyl-CoA + Glyoxylate <=> (S)-Malate. (S)-Malate + CoA <=> Acetyl-CoA + H2O + Glyoxylate (R00472, EC 2.3.3.9). Catalysed by malate synthase: PST_0435, PST_3898.
Step 6: (S)-Malate <=> Oxaloacetate. Reaction R00342. No gene is listed for this step.

[Further reactions]
  Acetyl-CoA => Acetoacetyl-CoA. 2 Acetyl-CoA <=> CoA + Acetoacetyl-CoA (R00238, EC 2.3.1.9). Catalysed by acetyl-CoA C-acetyltransferase: phaA (PST_0684), fadAx (PST_1916), PST_3220.
  Acetoacetyl-CoA => (R)-3-Hydroxybutanoyl-CoA. (R)-3-Hydroxybutanoyl-CoA + NADP+ <=> Acetoacetyl-CoA + NADPH + H+ (R01977, EC 1.1.1.36). Catalysed by acetoacetyl-CoA reductase: phaB (PST_0685).
  (R)-3-Hydroxybutanoyl-CoA => Crotonoyl-CoA. (R)-3-Hydroxybutanoyl-CoA <=> Crotonoyl-CoA + H2O (R03027, EC 4.2.1.55). Catalysed by 3-hydroxybutyryl-CoA dehydratase: phaJ1 (PST_2962).
  2-Phosphoglycolate => Glycolate. 2-Phosphoglycolate + H2O <=> Glycolate + Orthophosphate (R01334, EC 3.1.3.18). Catalysed by phosphoglycolate phosphatase: gph (PST_0743), PST_2629.
  Glycolate + Oxygen <=> Glyoxylate + Hydrogen peroxide (R00475, EC 1.1.3.15). Catalysed by glycolate dehydrogenase FAD-linked subunit: glcD (PST_0431); glycolate dehydrogenase FAD-binding subunit: glcE (PST_0432); glycolate dehydrogenase iron-sulfur subunit: glcF (PST_0433).
  Hydrogen peroxide => Oxygen. 2 Hydrogen peroxide <=> Oxygen + 2 H2O (R00009, EC 1.11.1.6). Catalysed by catalase: katE (PST_0039), katA (PST_0811), katB (PST_3568).
  Glyoxylate + L-Glutamate => 2-Oxoglutarate + Glycine. Glycine + 2-Oxoglutarate <=> Glyoxylate + L-Glutamate (R00372, EC 2.6.1.-). Catalysed by 2-aminoadipate transaminase: PST_2335.
  Glyoxylate => Glycine. L-Alanine + Glyoxylate <=> Pyruvate + Glycine (R00369, EC 2.6.1.-). Catalysed by 2-aminoadipate transaminase: PST_2335.
  Glycine => L-Serine. 5,10-Methylenetetrahydrofolate + Glycine + H2O <=> Tetrahydrofolate + L-Serine (R00945, EC 2.1.2.1). Catalysed by glycine hydroxymethyltransferase: glyA3 (PST_0940).
  Hydroxypyruvate => D-Glycerate. D-Glycerate + NAD+ <=> Hydroxypyruvate + NADH + H+ (R01388, EC 1.1.1.29, 1.1.1.81). Catalysed by glycerate dehydrogenase: hprA (PST_1117); glyoxylate/hydroxypyruvate reductase: PST_1590.
  Hydroxypyruvate => D-Glycerate. D-Glycerate + NADP+ <=> Hydroxypyruvate + NADPH + H+ (R01392, EC 1.1.1.79, 1.1.1.81). Catalysed by glyoxylate/hydroxypyruvate reductase: PST_1590.
  Glycine => Ammonia. Glycine + Tetrahydrofolate + NAD+ <=> 5,10-Methylenetetrahydrofolate + Ammonia + CO2 + NADH + H+ (R01221, EC 1.4.1.27). Catalysed by glycine cleavage system P protein (glycine dehydrogenase): gcvP-2 (PST_4062); dihydrolipoyl dehydrogenase: lpdG (PST_1877); glycine cleavage system T protein (aminomethyltransferase): gcvT1 (PST_4064); glycine cleavage system H protein: PST_0158, gcvH1 (PST_4063).
  Glyoxylate => 2-Hydroxy-3-oxopropanoate. 2 Glyoxylate <=> 2-Hydroxy-3-oxopropanoate + CO2 (R00013, EC 4.1.1.47). Catalysed by tartronate-semialdehyde synthase: gcl (PST_3114).
  Formate <=> CO2. Formate + NAD+ <=> H+ + CO2 + NADH (R00519, EC 1.17.1.9). Catalysed by formate dehydrogenase major subunit: PST_0166, PST_0167, PST_2159; formate dehydrogenase iron-sulfur subunit: fdnH-1 (PST_0165), fdnH-2 (PST_2158); formate dehydrogenase subunit gamma: fdnI-1 (PST_0164), fdnI-2 (PST_2157).
  Glycolate <=> Glyoxylate. Glycolate + NADP+ <=> Glyoxylate + NADPH + H+ (R00465, EC 1.1.1.79). Catalysed by glyoxylate/hydroxypyruvate reductase: PST_1590.
  Glycolate => Glyoxylate. Glycolate + Acceptor <=> Glyoxylate + Reduced acceptor (R00476, EC 1.1.99.14). Catalysed by glycolate dehydrogenase FAD-linked subunit: glcD; glycolate dehydrogenase FAD-binding subunit: glcE; glycolate dehydrogenase iron-sulfur subunit: glcF.
  Glycolate <=> Glyoxylate. Glycolate + NAD+ <=> Glyoxylate + NADH + H+ (R00717, EC 1.1.1.29). Catalysed by glycerate dehydrogenase: hprA.
  L-Glutamate => L-Glutamine. ATP + L-Glutamate + Ammonia <=> ADP + Orthophosphate + L-Glutamine (R00253, EC 6.3.1.2). Catalysed by glutamine synthetase: PST_0063, PST_0065, glnA (PST_0353), PST_1993.
  Hydroxypyruvate <=> 2-Hydroxy-3-oxopropanoate (R01394, EC 5.3.1.22). Catalysed by hydroxypyruvate isomerase: PST_2973, PST_3115.
  D-Glycerate <=> 2-Hydroxy-3-oxopropanoate. D-Glycerate + NAD+ <=> 2-Hydroxy-3-oxopropanoate + NADH + H+ (R01745, EC 1.1.1.60). Catalysed by 2-hydroxy-3-oxopropionate reductase: glxR (PST_3116).
  D-Glycerate <=> 2-Hydroxy-3-oxopropanoate. D-Glycerate + NADP+ <=> 2-Hydroxy-3-oxopropanoate + NADPH + H+ (R01747, EC 1.1.1.60). Catalysed by 2-hydroxy-3-oxopropionate reductase: glxR.
  D-Glycerate => 2-Phospho-D-glycerate. D-Glycerate + ATP <=> 2-Phospho-D-glycerate + ADP (R08572, EC 2.7.1.165). Catalysed by glycerate 2-kinase: PST_3117.
  Acetate => Acetyl-CoA. ATP + Acetate + CoA <=> AMP + Diphosphate + Acetyl-CoA (R00235, EC 6.2.1.1). Catalysed by acetyl-CoA synthetase: acsA (PST_1723).
  4-Hydroxy-2-oxoglutarate <=> Pyruvate + Glyoxylate (R00470, EC 4.1.3.42). Catalysed by 2-dehydro-3-deoxyphosphogluconate aldolase / (4S)-4-hydroxy-2-oxoglutarate aldolase: eda (PST_2327), eda-1 (PST_3495).
  N-Formylderivatives => Formate. 10-Formyltetrahydrofolate + H2O <=> Formate + Tetrahydrofolate (R00944, EC 3.5.1.10). Catalysed by formyltetrahydrofolate deformylase: purU1 (PST_1165).

[Modules complete in this genome]
  Glycine cleavage system (M00621)
